Pathway: Vancomycin resistance - Bacillus pumilus MTCC B6033
KEGG pathway bpum01502
Organism: Bacillus pumilus MTCC B6033 (Prokaryotes > Bacteria > Bacilli > Bacillus)
Derived from the reference map by orthology, which does not show that the pathway is active here.
Only part of this genome's gene assignments is listed here.
Class: Human Diseases > Drug resistance: antimicrobial

Vancomycin (VCM) is a glycopeptide antibiotic agent that inhibits the synthesis of peptidolgycan in the production of bacterial cell walls. It is active in most Gram-positive bacteria and acts by binding to the D-Ala-D-Ala C-terminus of pentapeptide, thus blocking the addition of subunits to the peptidoglycan backbone. The resistance to VCM was first described among enterococci in the late 1980s in Europe. Subsequently, vancomycin-resistant enteococci (VRE) have been observed in many countries. The genes encoding resistance are carried on plasmids that can tranfer themselves from cell to cell and on tranponsons that can jump from plamids to the chromosome. Up to now, at least six resistance operon types are characterized, namely VanA, VanB, VanC, VanD, VanE and VanG. The VanA and VanB operons are detected on plasmids or in the chromosome, whereas the rest are found in the chromosome. In addition, Streptomyces, which is non-pathogenic, non-glycopeptide-producing actinomycete, also shows high-level resistance to VCM. In Streptomyces, novel genes (vanK and vanJ) are characterized with no counterparts found in the resistance clusters of pathogenic bacteria. The expression of vancomycin resistance pathway is induced by the VanS-VanR two component system, and D-Ala-D-Lac or D-Ala-D-Ser dipsipeptides are formed in place of D-Ala-D-Ala dipeptide. Thus, VCM cannot bind to pentadepsipeptide[D-Lac] or pentadepsipeptide[D-Ser]. The D-Ala-D-Lac variation shows high levels of resistance to VCM, especially in VanA type, wheras the D-Ala-D-Ser variation shows low levels of resistance. The modified pepidoglycan can interact with cross-linking enzymes (PBPs), thus cell wall is successfully formed.

## Genes
- BW16_07920: phospho-N-acetylmuramoyl-pentapeptide-transferase [K01000; EC 2.7.8.13]
- BW16_02580: alanine racemase [K01775; EC 5.1.1.1]
- BW16_06525: alanine racemase [K01775; EC 5.1.1.1]
- ddl (BW16_02530): D-alanine--D-alanine ligase [K01921; EC 6.3.2.4]
- BW16_02535: UDP-N-acetylmuramoyl-tripeptide--D-alanyl-D-alanine ligase [K01929; EC 6.3.2.10]
- BW16_07935: UDP-diphospho-muramoylpentapeptide beta-N-acetylglucosaminyltransferase [K02563; EC 2.4.1.227]
- BW16_03115: D-alanyl-D-alanine carboxypeptidase [K07260; EC 3.4.17.14]
- BW16_10325: peptidase M15 [K07260; EC 3.4.17.14]
